A KEGG organism pathway
Organism: Propionibacterium freudenreichii subsp. freudenreichii DSM 20271 (Prokaryotes > Bacteria > Actinomycetota > Propionibacterium)
Derived from the reference map by orthology, which does not show that the pathway is active here.

Reaction sequence 1:
(1) Acetyl-CoA + Oxaloacetate <=> Citrate. Citrate + CoA <=> Acetyl-CoA + H2O + Oxaloacetate (R00351, EC 2.3.3.1). Catalysed by citrate synthase: RM25_2325, RM25_0125.
(2) Citrate <=> Isocitrate. Citrate <=> cis-Aconitate + H2O (R01325, EC 4.2.1.3). Catalysed by aconitate hydratase: RM25_0933. Then: Isocitrate <=> cis-Aconitate + H2O (R01900, EC 4.2.1.3). Catalysed by aconitate hydratase: RM25_0933. Alternatively: Citrate <=> Isocitrate (R01324, EC 4.2.1.3). Catalysed by aconitate hydratase: RM25_0933.
(3) Isocitrate => 2-Oxoglutarate. Isocitrate + NADP+ <=> Oxalosuccinate + NADPH + H+ (R01899, EC 1.1.1.42). Catalysed by isocitrate dehydrogenase: RM25_0649. Then: Oxalosuccinate <=> 2-Oxoglutarate + CO2 (R00268, EC 1.1.1.42). Catalysed by isocitrate dehydrogenase: RM25_0649. Alternatively: Isocitrate + NADP+ <=> 2-Oxoglutarate + CO2 + NADPH + H+ (R00267, EC 1.1.1.42). Catalysed by isocitrate dehydrogenase: RM25_0649.
(4) 2-Oxoglutarate + Enzyme N6-(lipoyl)lysine => [Dihydrolipoyllysine-residue succinyltransferase] S-succinyldihydrolipoyllysine. 2-Oxoglutarate + Thiamin diphosphate <=> 3-Carboxy-1-hydroxypropyl-ThPP + CO2 (R00621, EC 1.2.4.2). Catalysed by multifunctional 2-oxoglutarate metabolism enzyme: RM25_1150. Then: 3-Carboxy-1-hydroxypropyl-ThPP + Enzyme N6-(lipoyl)lysine <=> [Dihydrolipoyllysine-residue succinyltransferase] S-succinyldihydrolipoyllysine + Thiamin diphosphate (R03316, EC 1.2.4.2). Catalysed by multifunctional 2-oxoglutarate metabolism enzyme: RM25_1150. Alternatively: 2-Oxoglutarate + Enzyme N6-(lipoyl)lysine <=> [Dihydrolipoyllysine-residue succinyltransferase] S-succinyldihydrolipoyllysine + CO2 (R01700, EC 1.2.4.2). Catalysed by multifunctional 2-oxoglutarate metabolism enzyme: RM25_1150.
(5) [Dihydrolipoyllysine-residue succinyltransferase] S-succinyldihydrolipoyllysine <=> Succinyl-CoA + Enzyme N6-(dihydrolipoyl)lysine. Succinyl-CoA + Enzyme N6-(dihydrolipoyl)lysine <=> CoA + [Dihydrolipoyllysine-residue succinyltransferase] S-succinyldihydrolipoyllysine (R02570, EC 2.3.1.61). Catalysed by multifunctional 2-oxoglutarate metabolism enzyme: RM25_1150.
(6) Enzyme N6-(dihydrolipoyl)lysine <=> Enzyme N6-(lipoyl)lysine. Enzyme N6-(dihydrolipoyl)lysine + NAD+ <=> Enzyme N6-(lipoyl)lysine + NADH + H+ (R07618, EC 1.8.1.4). Catalysed by dihydrolipoyl dehydrogenase: RM25_1087.
- Alternative to steps 4-5: 2-Oxoglutarate <=> Succinyl-CoA. 2 Reduced ferredoxin + Succinyl-CoA + CO2 + 2 H+ <=> 2 Oxidized ferredoxin + 2-Oxoglutarate + CoA (R01197, EC 1.2.7.11, 1.2.7.3). Catalysed by 2-oxoglutarate/2-oxoacid ferredoxin oxidoreductase subunit alpha: RM25_0495; 2-oxoglutarate/2-oxoacid ferredoxin oxidoreductase subunit beta: RM25_0494.
(7) Succinyl-CoA <=> Succinate. Succinyl-CoA + Acetate <=> Acetyl-CoA + Succinate (R10343, EC 2.8.3.18). Catalysed by succinyl-CoA:acetate CoA-transferase: RM25_0280.
(8) Succinate <=> Fumarate. Quinone + Succinate <=> Hydroquinone + Fumarate (R02164, EC 1.3.5.1). Catalysed by succinate dehydrogenase flavoprotein subunit: RM25_1351, RM25_1247; succinate dehydrogenase iron-sulfur subunit: RM25_1350, RM25_1246; succinate dehydrogenase cytochrome b subunit: RM25_1352, RM25_1248.
(9) Fumarate <=> (S)-Malate. (S)-Malate <=> Fumarate + H2O (R01082, EC 4.2.1.2). Catalysed by fumarate hydratase, class II: RM25_1547.
(10) (S)-Malate <=> Oxaloacetate. (S)-Malate + NAD+ <=> Oxaloacetate + NADH + H+ (R00342, EC 1.1.1.37). Catalysed by malate dehydrogenase: RM25_0648.

Reaction sequence 2:
(1) Pyruvate + Thiamin diphosphate => 2-(alpha-Hydroxyethyl)thiamine diphosphate. Pyruvate + Thiamin diphosphate <=> 2-(alpha-Hydroxyethyl)thiamine diphosphate + CO2 (R00014, EC 1.2.4.1). Catalysed by pyruvate dehydrogenase E1 component: RM25_1225.
(2) 2-(alpha-Hydroxyethyl)thiamine diphosphate + Enzyme N6-(lipoyl)lysine <=> [Dihydrolipoyllysine-residue acetyltransferase] S-acetyldihydrolipoyllysine + Thiamin diphosphate (R03270, EC 1.2.4.1). Catalysed by pyruvate dehydrogenase E1 component: RM25_1225.
(3) [Dihydrolipoyllysine-residue acetyltransferase] S-acetyldihydrolipoyllysine <=> Acetyl-CoA + Enzyme N6-(dihydrolipoyl)lysine. Acetyl-CoA + Enzyme N6-(dihydrolipoyl)lysine <=> CoA + [Dihydrolipoyllysine-residue acetyltransferase] S-acetyldihydrolipoyllysine (R02569, EC 2.3.1.12). Catalysed by pyruvate dehydrogenase E2 component (dihydrolipoyllysine-residue acetyltransferase): RM25_1510.
- Alternative to steps 1-3: Pyruvate => Acetyl-CoA. Pyruvate + CoA + NAD+ <=> Acetyl-CoA + CO2 + NADH + H+ (R00209, EC 1.2.1.104). Catalysed by pyruvate dehydrogenase E1 component: RM25_1225; dihydrolipoyl dehydrogenase: RM25_1087; pyruvate dehydrogenase E2 component (dihydrolipoyllysine-residue acetyltransferase): RM25_1510. Alternatively: 2 Reduced ferredoxin + Acetyl-CoA + CO2 + 2 H+ <=> 2 Oxidized ferredoxin + Pyruvate + CoA (R01196, EC 1.2.7.1, 1.2.7.11). Catalysed by 2-oxoglutarate/2-oxoacid ferredoxin oxidoreductase subunit alpha: RM25_0495; 2-oxoglutarate/2-oxoacid ferredoxin oxidoreductase subunit beta: RM25_0494; pyruvate-ferredoxin/flavodoxin oxidoreductase: RM25_0186, RM25_0673. Alternatively: Pyruvate + CoA + Oxidized flavodoxin <=> Acetyl-CoA + CO2 + Reduced flavodoxin (R10866, EC 1.2.8.1). Catalysed by pyruvate-ferredoxin/flavodoxin oxidoreductase: RM25_0186, RM25_0673.
(4) Enzyme N6-(dihydrolipoyl)lysine <=> Enzyme N6-(lipoyl)lysine. Reaction R07618 (RM25_1087), as in step 6 of reaction sequence 1.

Compounds on the reference map, across all species:
Pyruvate; Acetyl-CoA; 2-Oxoglutarate; Oxaloacetate; Succinate; Thiamin diphosphate; Phosphoenolpyruvate; Succinyl-CoA; Fumarate; (S)-Malate; Citrate; Isocitrate; cis-Aconitate; 2-(alpha-Hydroxyethyl)thiamine diphosphate; Oxalosuccinate; 3-Carboxy-1-hydroxypropyl-ThPP; Enzyme N6-(lipoyl)lysine; Enzyme N6-(dihydrolipoyl)lysine; [Dihydrolipoyllysine-residue succinyltransferase] S-succinyldihydrolipoyllysine; [Dihydrolipoyllysine-residue acetyltransferase] S-acetyldihydrolipoyllysine

The pathway described above: Citrate cycle (TCA cycle) - Propionibacterium freudenreichii subsp. freudenreichii DSM 20271
KEGG pathway pfre00020
Class: Metabolism > Carbohydrate metabolism

The citrate cycle (TCA cycle, Krebs cycle) is an important aerobic pathway for the final steps of the oxidation of carbohydrates and fatty acids. The cycle starts with acetyl-CoA, the activated form of acetate, derived from glycolysis and pyruvate oxidation for carbohydrates and from beta oxidation of fatty acids. The two-carbon acetyl group in acetyl-CoA is transferred to the four-carbon compound of oxaloacetate to form the six-carbon compound of citrate. In a series of reactions two carbons in citrate are oxidized to CO2 and the reaction pathway supplies NADH for use in the oxidative phosphorylation and other metabolic processes. The pathway also supplies important precursor metabolites including 2-oxoglutarate. At the end of the cycle the remaining four-carbon part is transformed back to oxaloacetate. According to the genome sequence data, many organisms seem to lack genes for the full cycle, but contain genes for specific segments.

Modules complete in this genome:
- Citrate cycle, first carbon oxidation, oxaloacetate => 2-oxoglutarate (M00010)
- Citrate cycle, second carbon oxidation, 2-oxoglutarate => oxaloacetate (M00011)
- Citrate cycle (TCA cycle, Krebs cycle) (M00009)
- Pyruvate oxidation, pyruvate => acetyl-CoA (M00307)

Related pathways:
- Glycolysis / Gluconeogenesis; Ascorbate and aldarate metabolism; Fatty acid biosynthesis; Fatty acid degradation; Oxidative phosphorylation; Arginine biosynthesis; Alanine, aspartate and glutamate metabolism; Valine, leucine and isoleucine degradation; Tyrosine metabolism; D-Amino acid metabolism; Glyoxylate and dicarboxylate metabolism
